One subsystem of AGORA 1.03 Bifidobacterium animalis lactis CNCM I-2494, a genome-scale metabolic model of Bifidobacterium animalis lactis CNCM I-2494: 4 reactions and 6 genes.

- acetoacetate + ATP + CoA -> Acetoacetyl-CoA + AMP + Diphosphate in the cytosol. Acetoacetyl Coenzyme A:Acetate Coa-Transferase (EC 6.2.1.16), encoded by 1042403.6.peg.783 or 1042403.6.peg.1417 or 1042403.6.peg.697.
- 2-Oxobutanoate + CoA -> Formate + Propanoyl-CoA in the cytosol. 2-Oxobutanoate formate lyase (EC 2.3.1, 2.3.1.54), encoded by 1042403.6.peg.1089.
- phosphate + Propanoyl-CoA -> CoA + Propanoyl phosphate in the cytosol. Phosphate acetyltransferase (EC 2.3.1.222, 2.3.1.8), encoded by 1042403.6.peg.980.
- ADP + Propanoyl phosphate <-> ATP + propionate in the cytosol. Propionate kinase (EC 2.7.2.15), encoded by 1042403.6.peg.981.

Subsystem: Propanoate metabolism